Lysine degradation - Lacticaseibacillus paracasei ATCC 334
KEGG pathway lca00310
Organism: Lacticaseibacillus paracasei ATCC 334 (Prokaryotes > Bacteria > Bacilli > Lacticaseibacillus)
Genes are placed on KEGG's reference pathway by orthology. The organism may not use every step.
Only part of this genome's gene assignments is listed here.
Class: Metabolism > Amino acid metabolism

[Reactions]
- 5-Oxopentanoate <=> Glutarate. 5-Oxopentanoate + NAD+ + H2O <=> Glutarate + NADH + H+ (R02401, EC 1.2.1.20). Catalysed by succinate-semialdehyde dehydrogenase / glutarate-semialdehyde dehydrogenase: LSEI_2278.
- Acetoacetyl-CoA => Acetyl-CoA. 2 Acetyl-CoA <=> CoA + Acetoacetyl-CoA (R00238, EC 2.3.1.9). Catalysed by acetyl-CoA C-acetyltransferase: LSEI_1787.
- Enzyme N6-(dihydrolipoyl)lysine => Enzyme N6-(lipoyl)lysine. Enzyme N6-(dihydrolipoyl)lysine + NAD+ <=> Enzyme N6-(lipoyl)lysine + NADH + H+ (R07618, EC 1.8.1.4). Catalysed by dihydrolipoyl dehydrogenase: LSEI_1308.
